Pathogenic Escherichia coli infection - Proteus mirabilis HI4320
KEGG pathway pmr05130
Organism: Proteus mirabilis HI4320 (Prokaryotes > Bacteria > Enterobacteria > Proteus)
The steps and any description are KEGG's general ones. This genome's genes are matched to them by orthology.
Class: Human Diseases > Infectious disease: bacterial

## Genes
gapA (PMI1504): glyceraldehyde 3-phosphate dehydrogenase A [K00134; EC 1.2.1.12]
PMI2699: putative type III secretion system protein [K03221]
PMI2700: type III secretion system protein [K22487]
